AGORA 1.03 Bacillus nealsonii AAU1: Pyrimidine synthesis
Organism: Bacillus nealsonii AAU1
24 reactions and 20 genes.

1. Carbamoyl-Phosphate Synthase (Glutamine-Hydrolysing), EC 6.3.5.5
   2 ATP + L-glutamine + H2O + Bicarbonate -> 2 ADP + Carbamoyl phosphate + L-glutamate(1-) + 2 H+ + phosphate  (cytosol)
   Genes: g.31084.CDS.1967

2. aspartate carbamoyltransferase, EC 2.1.3.2
   L-aspartate(1-) + Carbamoyl phosphate -> N-Carbamoyl-L-aspartate + H+ + phosphate  (cytosol)
   Genes: g.31084.CDS.823

3. Dihydroorotase, EC 3.5.2.3
   (S)-dihydroorotate + H2O <-> N-Carbamoyl-L-aspartate + H+  (cytosol)
   Genes: (g.31084.CDS.323 or g.31084.CDS.4348) or g.31084.CDS.3279

4. CTP Synthase (Glutamine), EC 6.3.4.2
   ATP + L-glutamine + H2O + UTP -> ADP + CTP + L-glutamate(1-) + 2 H+ + phosphate  (cytosol)
   Genes: g.31084.CDS.1967 or g.31084.CDS.2465

5. dihydoorotic acid dehydrogenase (quinone8)
   (S)-dihydroorotate + Ubiquinone-8 -> Orotate + Ubiquinol-8  (cytosol)
   Genes: (g.31084.CDS.95 or g.31084.CDS.4827) and (g.31084.CDS.4673 or g.31084.CDS.841)

6. Orotidine-5-phosphate pyrophosphate phosphoribosyltransferase
   Orotate + 5-Phospho-alpha-D-ribose 1-diphosphate -> Orotidine 5-phosphate + Diphosphate  (cytosol)
   Genes: g.31084.CDS.663 or g.31084.CDS.4643

7. Orotidine-5-Phosphate Decarboxylase, EC 4.1.1.23
   H+ + Orotidine 5-phosphate -> CO2 + UMP  (cytosol)
   Genes: g.31084.CDS.525

8. dihydroorotic acid (menaquinone-8)
   (S)-dihydroorotate + Menaquinone 8 -> Menaquinol 8 + Orotate  (cytosol)
   Genes: (g.31084.CDS.95 or g.31084.CDS.4827) and (g.31084.CDS.4673 or g.31084.CDS.841)

9. thymidine kinase GTPThymidine
   GTP + Thymidine -> dTMP + GDP + H+  (cytosol)

10. Uridine Kinase (ATP:Uridine), EC 2.7.1.213, 2.7.1.48
   ATP + Uridine -> ADP + H+ + UMP  (cytosol)
   Genes: g.31084.CDS.2194

11. cytidine kinase (dCTP:Cytidine)
   Cytidine + dCTP -> CMP + dCDP + H+  (cytosol)
   Genes: g.31084.CDS.2194

12. cytidine kinase (dUTP:Cytidine)
   Cytidine + dUTP -> CMP + dUDP + H+  (cytosol)
   Genes: g.31084.CDS.2194

13. cytidine kinase (dATP:Cytidine)
   Cytidine + dATP -> CMP + dADP + H+  (cytosol)
   Genes: g.31084.CDS.2194

14. cytidine kinase (dGTP:Cytidine)
   Cytidine + dGTP -> CMP + dGDP + H+  (cytosol)
   Genes: g.31084.CDS.2194

15. cytidine kinase (dTTP:Cytidine)
   Cytidine + dTTP -> CMP + dTDP + H+  (cytosol)
   Genes: g.31084.CDS.2194

16. uridine kinase (GTP:Uridine), EC 2.7.1.48
   GTP + Uridine -> GDP + H+ + UMP  (cytosol)
   Genes: g.31084.CDS.2194

17. Urik3, EC 2.7.1.48
   ITP(3-) + Uridine -> H+ + IDP(3-) + UMP  (cytosol)
   Genes: g.31084.CDS.2194

18. uridine kinase (UTP:Uridine)
   Uridine + UTP -> H+ + UDP + UMP  (cytosol)
   Genes: g.31084.CDS.2194

19. uridine kinase (dCTP:Uridine)
   dCTP + Uridine -> dCDP + H+ + UMP  (cytosol)
   Genes: g.31084.CDS.2194

20. uridine kinase (dUTP:Uridine)
   dUTP + Uridine -> dUDP + H+ + UMP  (cytosol)
   Genes: g.31084.CDS.2194

21. uridine kinase (dATP:Uridine)
   dATP + Uridine -> dADP + H+ + UMP  (cytosol)
   Genes: g.31084.CDS.2194

22. uridine kinase (dGTP:Uridine)
   dGTP + Uridine -> dGDP + H+ + UMP  (cytosol)
   Genes: g.31084.CDS.2194

23. uridine kinase (dTTP:Uridine)
   dTTP + Uridine -> dTDP + H+ + UMP  (cytosol)
   Genes: g.31084.CDS.2194

24. yUMP synthetase
   alpha-D-Ribose 5-phosphate + uracil <-> H2O + Pseudouridine 5-phosphate  (cytosol)
   Genes: ((g.31084.CDS.634 or g.31084.CDS.4932) and g.31084.CDS.200) or (unknown gene and g.31084.CDS.2458 and g.31084.CDS.107 and unknown genes and g.31084.CDS.2138)

Genes: g.31084.CDS.823, g.31084.CDS.1967, g.31084.CDS.2465, g.31084.CDS.95, g.31084.CDS.4827, g.31084.CDS.4673, g.31084.CDS.841, g.31084.CDS.323, g.31084.CDS.4348, g.31084.CDS.3279, g.31084.CDS.525, g.31084.CDS.663, g.31084.CDS.4643, g.31084.CDS.2194, g.31084.CDS.634, g.31084.CDS.4932, g.31084.CDS.200, g.31084.CDS.2458, g.31084.CDS.107, g.31084.CDS.2138